Nicotinate and nicotinamide metabolism in Wolbachia sp. subsp. Brugia malayi (strain TRS)
Subsystem of Path2Models BMID000000141704, a genome-scale metabolic model of Wolbachia sp. subsp. Brugia malayi (strain TRS). It holds 4 reactions and 3 genes.
The model assigns no subsystems; reactions are grouped by the KEGG pathway of their KEGG reaction, so a group may be only a fragment of its pathway. Arrows are two-way because the pipeline did not curate directions.

1. Nicotinate D-ribonucleotide phosphohydrolase (MNXR3870_i), EC 3.1.3.5
   nicotinate beta-D-ribonucleotide + H2O ⇌ beta-D-ribosylnicotinate + phosphate  (intracellular)
   Genes: Wbm0549

2. Nicotinamide ribonucleotide phosphohydrolase (MNXR15016_i), EC 3.1.3.5
   H2O + beta-nicotinamide D-ribonucleotide ⇌ beta-nicotinamide D-riboside + phosphate  (intracellular)
   Genes: Wbm0549

3. ATP:NAD+ 2'-phosphotransferase (MNXR3759_i), EC 2.7.1.23
   H(+) + NADP(+) + ADP ⇌ ATP + NAD(+)  (intracellular)
   Genes: Wbm0400 or MetaCyc_GH18_453_MONOMER

4. NADPH:NAD+ oxidoreductase (MNXR3771_i), EC 1.6.1.1, 1.6.1.2
   NADPH + NAD(+) ⇌ NADH(2-) + NADP(+)  (intracellular)
   Genes: Wbm0400